Cup4G11_base (Unsaif/metabolic_modelling_advancements): Lysine biosynthesis
Organism: an organism or community that the file does not name
3 reactions and 2 genes.
The model file names no subsystems; reactions are grouped by the subsystem or pathway that their identifiers have in BiGG, VMH, KEGG or MetaCyc, so a group may be only a fragment of its pathway.

1. L-2,3,4,5-tetrahydrodipicolinate N2-acetyltransferase, EC 2.3.1.89
   Acetyl-CoA + H2O + 2,3,4,5-Tetrahydrodipicolinate → CoA + N-Acetyl-L-2-amino-6-oxopimelate  (cytosol)
   Genes: WP_052494654.1

2. E N-acetyl-L,L-diaminopimelate aminotransferase, EC 2.6.1.-
   L-Glutamate + N-Acetyl-L-2-amino-6-oxopimelate ⇌ 2-Oxoglutarate + N6-Acetyl-LL-2,6-diaminoheptanedioate  (cytosol)
   Genes: WP_043349251.1

3. N-acetyl-L,L-diaminopimelate deacetylase, EC 3.5.1.47
   H2O + N6-Acetyl-LL-2,6-diaminoheptanedioate ⇌ LL-2,6-Diaminoheptanedioate + Acetate  (cytosol)